One subsystem of The Consensus Genome-Scale Metabolic Model of Yeast (kaistsystemsbiology/MEResource), a genome-scale metabolic model of Saccharomyces cerevisiae S288C: 7 reactions and 17 genes.
The model file names no subsystems; reactions are grouped by the subsystem or pathway that their identifiers have in BiGG, VMH, KEGG or MetaCyc, so a group may be only a fragment of its pathway.

- UDP-D-glucose [cytoplasm] -> (1->3)-beta-D-glucan [cell envelope] + H+ [cytoplasm] + UDP [cytoplasm]. 1,3-beta-glucan synthase (EC 2.4.1.34), encoded by GSC2 or FKS3 or (FKS1 and ELO2). PMID 7649185.
- H2O + maltose -> 2 D-glucose in the cytoplasm. alpha-glucosidase (EC 3.2.1.10, 3.2.1.20), encoded by MAL32 or IMA1 or MAL12 or IMA3 or IMA5 or IMA4.
- H2O + Isomaltose <-> D-glucose + alpha-D-Glucose in the cytoplasm. Isomaltose 6-alpha-D-glucanohydrolase (EC 3.2.1.10), encoded by IMA2.
- 2 H2O + Dextrin <-> 2 D-glucose in the cytoplasm. Dextrin 6-alpha-D-glucanohydrolase (EC 3.2.1.10), encoded by IMA2.
- (1->3)-beta-D-glucan + H2O -> D-glucose in the extracellular. exo-1,3-beta-glucan glucohydrase (EC 3.2.1.58, 3.2.1.6), encoded by EXG2 or BGL2 or EXG1 or DSE4 or SPR1. PMID 8458852.
- ATP + beta-D-Fructose -> ADP + H+ + beta-D-Fructose 6-phosphate in the cytoplasm. ATP:D-fructose 6-phosphotransferase (EC 2.7.1.1), encoded by NGK1.
- H2O + alpha-maltotriose -> D-glucose + maltose in the extracellular. Maltodextrin glucosidase (maltotriose) (EC 3.2.1.20), no gene assigned.

Genes: GSC2, FKS3, FKS1, ELO2, MAL32, IMA1, MAL12, IMA3, IMA5, IMA4, EXG2, BGL2, EXG1, DSE4, SPR1, NGK1, IMA2

Subsystem: Starch and sucrose metabolism